One subsystem of Model Exported from COBRA Toolbox (emilpaulitz/PCM), a genome-scale metabolic model of an organism or community that the file does not name: 4 reactions and 2 genes.

1. chorismate hydroxymutase, EC 5.4.4.2
   2 H+, proton + Chorismate + 2.85024 prot_Q9M9V6 → Isochorismate  (chloroplast)
   Genes: At1g18870
   Rhea 18985, 18986; KEGG R01717; MetaNetX MNXR100784

2. chorismate hydroxymutase (reversible), EC 5.4.4.2
   Isochorismate + 9.62747 prot_Q9M9V6 → 2 H+, proton + Chorismate  (chloroplast)
   Genes: At1g18870
   Rhea 18985, 18986; KEGG R01717; MetaNetX MNXR100784

3. chorismate hydroxymutase, EC 5.4.4.2
   2 H+, proton + Chorismate + 2.85887 prot_Q9S7H8 → Isochorismate  (chloroplast)
   Genes: At1g74710
   Rhea 18985, 18986; KEGG R01717; MetaNetX MNXR100784

4. chorismate hydroxymutase (reversible), EC 5.4.4.2
   Isochorismate + 9.65664 prot_Q9S7H8 → 2 H+, proton + Chorismate  (chloroplast)
   Genes: At1g74710
   Rhea 18985, 18986; KEGG R01717; MetaNetX MNXR100784

Subsystem: MetaCyc:salicylate biosynthesis II